Organism: Mus musculus
Category: Metabolic

Summary
A triglyceride (TG, triacylglycerol, TAG, or triacylglyceride) is an ester derived from glycerol and three fatty acids. Triglycerides are the main constituents of body fat in humans and other animals, as well as vegetable fat. They are also present in the blood to enable the bidirectional transference of adipose fat and blood glucose from the liver, and are a major component of human skin oils (Wikipedia). De novo biosynthesis of triglycerides is also known as the phosphatidic acid pathway, and it is mainly associated with the liver and adipose tissue. All membrane-localized enzymes are coloured dark green in the image. First, dihydroxyacetone phosphate (or glycerone phosphate) from glycolysis is used by the cytosolic enzyme glycerol-3-phosphate dehydrogenase [NAD(+)] to synthesize sn-glycerol 3-phosphate. Second, the mitochondrial outer membrane enzyme glycerol-3-phosphate acyltransferase esterifies an acyl-group to the sn-1 position of sn-glycerol 3-phosphate to form 1-acyl-sn-glycerol 3-phosphate (lysophosphatidic acid or LPA). The next three steps are localized to the endoplasmic reticulum membrane. The enzyme 1-acyl-sn-glycerol-3-phosphate acyltransferase converts LPA into phosphatidic acid (1,2-diacyl-sn-glycerol 3-phosphate) by esterifying an acyl-group to the sn-2 position of the glycerol backbone. Next, magnesium-dependent phosphatidate phosphatase catalyzes the conversion of phosphatidic acid into diacylglycerol. Last, the enzyme diacylglycerol O-acyltransferase synthesizes triacylglycerol from diacylglycerol and a fatty acyl-CoA.

Proteins
Diacylglycerol O-acyltransferase 1 (Dgat1, Q9Z2A7); Glycerol-3-phosphate acyltransferase 1, mitochondrial (Gpam, Q61586); Phosphatidate phosphatase LPIN1 (Lpin1, Q91ZP3); 1-acyl-sn-glycerol-3-phosphate acyltransferase beta (Agpat2, Q8K3K7); Glycerol-3-phosphate dehydrogenase [NAD(+)], cytoplasmic (Gpd1, P13707)

Metabolites
Coenzyme A; DG(18:0/18:1(9Z)/0:0); Dihydroxyacetone phosphate; Docosadienoyl-CoA; Glycerol 3-phosphate; Hydrogen Ion; LPA(18:0/0:0); NAD; NADH; Oleoyl-CoA; PA(18:0/18:1(9Z)); Phosphate; Stearoyl-CoA; TG(18:0/18:1(9Z)/22:2(13Z,16Z)); Water

Reactions and transport
1. NADH + Dihydroxyacetone phosphate + Hydrogen Ion => NAD + Glycerol 3-phosphate; catalysed by Glycerol-3-phosphate dehydrogenase [NAD(+)], cytoplasmic (Gpd1)
2. Stearoyl-CoA + Glycerol 3-phosphate => Coenzyme A + LPA(18:0/0:0); catalysed by Glycerol-3-phosphate acyltransferase 1, mitochondrial (Gpam)
3. Transport: LPA(18:0/0:0) [Mitochondrial Outer Membrane] => LPA(18:0/0:0) [Endoplasmic Reticulum Membrane]
4. LPA(18:0/0:0) + Oleoyl-CoA => Coenzyme A + PA(18:0/18:1(9Z)); catalysed by 1-acyl-sn-glycerol-3-phosphate acyltransferase beta (Agpat2)
5. Water + PA(18:0/18:1(9Z)) => DG(18:0/18:1(9Z)/0:0) + Phosphate; catalysed by Phosphatidate phosphatase LPIN1 (Lpin1)
6. DG(18:0/18:1(9Z)/0:0) + Docosadienoyl-CoA => Coenzyme A + TG(18:0/18:1(9Z)/22:2(13Z,16Z)); catalysed by Diacylglycerol O-acyltransferase 1 (Dgat1)

Linked pathways
Glycolysis via Dihydroxyacetone phosphate

Pathway: De Novo Triacylglycerol Biosynthesis TG(18:0/18:1(9Z)/22:2(13Z,16Z)) (SMP0065859, PW066869)